BiGGr 1441627_14: Folate Metabolism
Organism: Escherichia coli str. Sanji (genome 1441627.14)
7 reactions and 8 genes.
The model file names no subsystems; reactions are grouped by the subsystem or pathway that their identifiers have in BiGG, VMH, KEGG or MetaCyc, so a group may be only a fragment of its pathway.

1. Glycolaldehyde dehydrogenase, EC 1.2.1.21
   (Z)-1,2-ethenediol + H2O + NAD(1-) -> glycolate + 2 hydron + NADH(2-)  (cytosol)
   Genes: CNLHDLOB_01492

2. methenyltetrahydrofolate cyclohydrolase, EC 1.5.1.15, 3.5.4.9
   H2O + (6R)-5,10-methenyltetrahydrofolate <-> (6R)-10-formyltetrahydrofolate(2-) + hydron  (cytosol)
   Genes: CNLHDLOB_00600

3. formyltetrahydrofolate deformylase, EC 3.5.1.10
   (6R)-10-formyltetrahydrofolate(2-) + H2O -> formate + hydron + (6S)-5,6,7,8-tetrahydrofolate(2-)  (cytosol)
   Genes: CNLHDLOB_01330

4. formate-tetrahydrofolate ligase, EC 6.3.4.3
   ATP(4-) + formate + (6S)-5,6,7,8-tetrahydrofolate(2-) -> (6R)-10-formyltetrahydrofolate(2-) + ADP(3-) + phosphate  (cytosol)

5. Glycine Cleavage System, EC 1.4.4.2, 1.8.1.4, 2.1.2.10
   glycine + NAD(1-) + (6S)-5,6,7,8-tetrahydrofolate(2-) -> CO2 + (6R)-5,10-methylenetetrahydrofolate(2-) + NADH(2-) + ammonium  (cytosol)
   Genes: CNLHDLOB_02942 and CNLHDLOB_02941 and CNLHDLOB_00111 and CNLHDLOB_02943

6. methylenetetrahydrofolate dehydrogenase (NADP), EC 1.5.1.5
   (6R)-5,10-methylenetetrahydrofolate(2-) + NADP(3-) <-> (6R)-5,10-methenyltetrahydrofolate + NADPH(4-)  (cytosol)
   Genes: CNLHDLOB_00600

7. Aminomethyltransferase, EC 2.1.2.10
   H2O + (6R)-5,10-methenyltetrahydrofolate -> (6S)-5-formyltetrahydrofolate(2-) + hydron  (cytosol)
   Genes: CNLHDLOB_02597

Genes: CNLHDLOB_01330, CNLHDLOB_02942, CNLHDLOB_02941, CNLHDLOB_00111, CNLHDLOB_02943, CNLHDLOB_00600, CNLHDLOB_01492, CNLHDLOB_02597